Reactions with no subsystem in Saccharomyces cerevisiae S288C
Subsystem of Results_151006_Anaerobic_0.25_iMM904_NADcorrected_1127_FTHFLm_Rintala_Anaerobic (tlawrence3/Tasmanian-Devil), a genome-scale metabolic model of Saccharomyces cerevisiae S288C. It holds 15 reactions and 19 genes.

1. R_ACACT1
   2 Acetyl_CoA → Acetoacetyl_CoA + Coenzyme_A  (cytosol)
   Genes: ERG10 [YPL028W]

2. R_biomass_published
   1.1348 1 3 beta D Glucan [cytosol] + 0.4588 L_Alanine [cytosol] + 0.046 AMP [cytosol] + 0.1607 L_Arginine [cytosol] + 0.1017 L_Asparagine [cytosol] + 0.2975 L_Aspartate [cytosol] + 59.276 ATP [cytosol] + 1e-06 cAMP [cytosol] + 1e-06 Chitin monomer [cytosol] + 0.0447 CMP [cytosol] + 1e-06 Coenzyme_A [cytosol] + 0.0066 L_Cysteine [cytosol] + 0.0036 dAMP [cytosol] + 0.0024 dCMP [cytosol] + 0.0024 dGMP [cytosol] + 0.0036 dTMP [cytosol] + 0.0007 Ergosterol [cytosol] + 1e-06 FAD [cytosol] + 0.1054 L_Glutamine [cytosol] + 0.3018 L_Glutamate [cytosol] + 0.2904 Glycine [cytosol] + 0.5185 Glycogen [cytosol] + 0.046 GMP [cytosol] + 1e-06 Reduced_glutathione [cytosol] + 59.276 H2O [cytosol] + 0.0663 L_Histidine [cytosol] + 0.1927 L_Isoleucine [cytosol] + 0.2964 L_Leucine [cytosol] + 0.2862 L_Lysine [cytosol] + 0.8079 Mannan [cytosol] + 0.0507 L_Methionine [cytosol] + 1e-06 NAD+ [cytosol] + 6e-06 Phosphatidate yeast specific [cytosol] + 6e-05 Phosphatidylcholine yeast specific [cytosol] + 4.5e-05 phosphatidylethanolamine yeast specific [cytosol] + 0.1339 L_Phenylalanine [cytosol] + 1e-06 Protoheme [mitochondrion] + 0.1647 L_Proline [cytosol] + 1.7e-05 phosphatidylserine yeast specific [cytosol] + 5.3e-05 phosphatidyl 1D myo inositol yeast specific [cytosol] + 1e-06 Ubiquinone_6 [mitochondrion] + 0.00099 Riboflavin [cytosol] + 0.1854 L_Serine [cytosol] + 0.02 Sulfate [cytosol] + 1e-06 5 6 7 8 Tetrahydrofolate [cytosol] + 1e-06 Thiamin_triphosphate [cytosol] + 0.1914 L_Threonine [cytosol] + 0.0234 Trehalose [cytosol] + 6.6e-05 triglyceride yeast specific [cytosol] + 0.0284 L_Tryptophan [cytosol] + 0.102 L_Tyrosine [cytosol] + 0.0599 UMP [cytosol] + 0.2646 L_Valine [cytosol] + 0.0015 zymosterol [cytosol] → 59.276 ADP [cytosol] + 58.7 H [cytosol] + 59.305 Phosphate [cytosol]

3. R_ACCOACr
   Acetyl_CoA + ATP + Bicarbonate ⇌ ADP + H + Malonyl_CoA + Phosphate  (cytosol)
   Genes: ACC1 [YNR016C]

4. R_DHFRi
   7 8 Dihydrofolate + H + Nicotinamide adenine dinucleotide phosphate reduced → NADP+ + 5 6 7 8 Tetrahydrofolate  (cytosol)
   Genes: DFR1 [YOR236W]

5. R_G5SADr
   L Glutamate 5 semialdehyde ⇌ 1 Pyrroline 5 carboxylate + H2O + H  (cytosol)

6. R_GLUDyi
   2_Oxoglutarate + H + Nicotinamide adenine dinucleotide phosphate reduced + Ammonium → L_Glutamate + H2O + NADP+  (cytosol)
   Genes: GDH1 [YOR375C] or GDH3 [YAL062W]

7. R_GTHO
   Oxidized_glutathione + H + Nicotinamide adenine dinucleotide phosphate reduced → 2 Reduced_glutathione + NADP+  (cytosol)
   Genes: (GLR1 [YPL091W] and GRX2 [YDR513W]) or (GLR1 [YPL091W] and GRX1 [YCL035C]) or (GLR1 [YPL091W] and GRX3 [YDR098C]) or (GLR1 [YPL091W] and GRX4 [YER174C])

8. R_HSDyi
   L Aspartate 4 semialdehyde + H + Nicotinamide adenine dinucleotide phosphate reduced → L_Homoserine + NADP+  (cytosol)
   Genes: HOM6 [YJR139C]

9. R_NNAT
   ATP + H + Nicotinate D ribonucleotide → Deamino_NAD + Diphosphate  (cytosol)
   Genes: NMA1 [YLR328W] or NMA2 [YGR010W]

10. R_OCBTi
   Carbamoyl_phosphate + Ornithine → L_Citrulline + H + Phosphate  (cytosol)
   Genes: ARG3 [YJL088W]

11. R_PDHcm
   Dihydrolipoamide + NAD+ → H + Lipoamide + Nicotinamide adenine dinucleotide reduced  (mitochondrion)
   Genes: KGD1 [YIL125W] and KGD2 [YDR148C] and LPD1 [YFL018C]

12. R_PRMICIi
   1 5 Phosphoribosyl 5 5 phosphoribosylamino methylideneaminoimidazole 4 carboxamide → 5 5 phospho 1 deoxyribulos 1 ylamino methylideneamino 1 5 phosphoribosyl imidazole 4 carboxamide  (cytosol)
   Genes: HIS6 [YIL020C]

13. R_PSCVTi
   Phosphoenolpyruvate + Shikimate 5 phosphate → 5 O 1 Carboxyvinyl 3 phosphoshikimate + Phosphate  (cytosol)
   Genes: ARO1 [YDR127W]

14. R_SHK3D
   3_Dehydroshikimate + H + Nicotinamide adenine dinucleotide phosphate reduced → NADP+ + Shikimate  (cytosol)
   Genes: ARO1 [YDR127W]

15. R_TMPKr
   ATP + Thiamin_monophosphate ⇌ ADP + Thiamine_diphosphate  (cytosol)